EMBL GEMs Olsenella umbonata DSM 22620: Purine and Pyrimidine Biosynthesis
Organism: Olsenella umbonata DSM 22620
22 reactions and 20 genes.
The model file names no subsystems; reactions are grouped by the subsystem or pathway that their identifiers have in BiGG, VMH, KEGG or MetaCyc, so a group may be only a fragment of its pathway.

reaction | equation | compartment | EC | gene rule | PMID
Adenylosuccinate synthase | L-Aspartate + GTP + IMP -> N6-(1,2-Dicarboxyethyl)-AMP + GDP + 2 H+ + Phosphate | cytosol | 6.3.4.4 | WP_090847289.1 | -
Adenylsuccinate lyase | N6-(1,2-Dicarboxyethyl)-AMP <-> AMP + Fumarate | cytosol | 4.3.2.2 | WP_090863790.1 | -
Adenylosuccinate lyase | (S)-2-[5-Amino-1-(5-phospho-D-ribosyl)imidazole-4-carboxamido]succinate <-> 5-Amino-1-(5-Phospho-D-ribosyl)imidazole-4-carboxamide + Fumarate | cytosol | 4.3.2.2 | WP_090863790.1 | -
Phosphoribosylaminoimidazolecarboxamide formyltransferase | 10-Formyltetrahydrofolate + 5-Amino-1-(5-Phospho-D-ribosyl)imidazole-4-carboxamide <-> 5-Formamido-1-(5-phospho-D-ribosyl)imidazole-4-carboxamide + 5,6,7,8-Tetrahydrofolate | cytosol | 2.1.2.3 | WP_090846598.1 | -
IMP cyclohydrolase | H2O + IMP <-> 5-Formamido-1-(5-phospho-D-ribosyl)imidazole-4-carboxamide | cytosol | 3.5.4.10 | WP_090846598.1 | -
Phosphoribosylglycinamide formyltransferase | 10-Formyltetrahydrofolate + N1-(5-Phospho-D-ribosyl)glycinamide <-> N2-Formyl-N1-(5-phospho-D-ribosyl)glycinamide + H+ + 5,6,7,8-Tetrahydrofolate | cytosol | 2.1.2.2 | WP_090863739.1 | -
Phosphoribosylformylglycinamidine synthase | ATP + N2-Formyl-N1-(5-phospho-D-ribosyl)glycinamide + L-Glutamine + H2O -> ADP + 2-(Formamido)-N1-(5-phospho-D-ribosyl)acetamidine + L-Glutamate + H+ + Phosphate | cytosol | 6.3.5.3 | WP_090863365.1 | -
Phosphoribosylaminoimidazole synthase | ATP + 2-(Formamido)-N1-(5-phospho-D-ribosyl)acetamidine -> ADP + 5-amino-1-(5-phospho-D-ribosyl)imidazole + 2 H+ + Phosphate | cytosol | 6.3.3.1 | WP_090863742.1 | -
Phosphoribosylaminoimidazole carboxylase | 5-amino-1-(5-phospho-D-ribosyl)imidazole + ATP + Bicarbonate -> 5-phosphoribosyl-5-carboxyaminoimidazole + ADP + H+ + Phosphate | cytosol | 6.3.4.18 | WP_090861157.1 | -
Phosphoribosylaminoimidazole carboxylase (mutase rxn) | 5-amino-1-(5-phospho-D-ribosyl)imidazole-4-carboxylate <-> 5-phosphoribosyl-5-carboxyaminoimidazole | cytosol | 5.4.99.18 | WP_090861157.1 | -
Aspartate carbamoyltransferase | L-Aspartate + Carbamoyl phosphate -> N-Carbamoyl-L-aspartate + H+ + Phosphate | cytosol | 2.1.3.2 | WP_090861880.1 | -
Dihydroorotase | (S)-Dihydroorotate + H2O <-> N-Carbamoyl-L-aspartate + H+ | cytosol | 3.5.2.3 | WP_090861882.1 | -
CTP synthase (glutamine) | ATP + L-Glutamine + H2O + UTP -> ADP + CTP + L-Glutamate + 2 H+ + Phosphate | cytosol | 6.3.4.2 | WP_090844097.1 | -
Dihydoorotic acid dehydrogenase  irreversible | (S)-Dihydroorotate + O2 -> Hydrogen peroxide + Orotate | cytosol | 1.3.99.11 | WP_090864168.1 and WP_090864170.1 | -
Orotate phosphoribosyltransferase | Orotidine 5'-phosphate + Diphosphate <-> Orotate + 5-Phospho-alpha-D-ribose 1-diphosphate | cytosol | 2.4.2.10 | WP_090863600.1 | -
Glutamine phosphoribosyldiphosphate amidotransferase | L-Glutamine + H2O + 5-Phospho-alpha-D-ribose 1-diphosphate -> L-Glutamate + Diphosphate + 5-Phospho-beta-D-ribosylamine | cytosol | 2.4.2.14 | WP_090862352.1 or WP_090863228.1 | -
Phosphoribosylglycinamide synthase | ATP + Glycine + 5-Phospho-beta-D-ribosylamine <-> ADP + N1-(5-Phospho-D-ribosyl)glycinamide + H+ + Phosphate | cytosol | 6.3.4.13 | WP_090863750.1 | -
IMP dehydrogenase | H2O + IMP + NAD+ -> H+ + NADH + Xanthosine 5'-phosphate | cytosol | 1.1.1.205 | WP_090845692.1 | -
GMP synthase | ATP + Ammonium + Xanthosine 5'-phosphate -> AMP + GMP + 2 H+ + Diphosphate | cytosol | 6.3.5.2 | WP_090864023.1 | -
GMP synthase | ATP + L-Glutamine + H2O + Xanthosine 5'-phosphate -> AMP + L-Glutamate + GMP + 2 H+ + Diphosphate | cytosol | 6.3.5.2 | WP_090864023.1 | -
Orotidine-5'-phosphate decarboxylase | H+ + Orotidine 5'-phosphate -> CO2 + UMP | cytosol | 4.1.1.23 | WP_090861884.1 | -
Phosphoribosylaminoimidazolesuccinocarboxamide synthase | 5-amino-1-(5-phospho-D-ribosyl)imidazole-4-carboxylate + L-Aspartate + ATP -> (S)-2-[5-Amino-1-(5-phospho-D-ribosyl)imidazole-4-carboxamido]succinate + ADP + H+ + Phosphate | cytosol | 6.3.2.6 | WP_090864334.1 | -

Genes: WP_090863790.1, WP_090847289.1, WP_090846598.1, WP_090861157.1, WP_090861880.1, WP_090844097.1, WP_090864168.1, WP_090864170.1, WP_090861882.1, WP_090863739.1, WP_090862352.1, WP_090863228.1, WP_090864023.1, WP_090845692.1, WP_090861884.1, WP_090863600.1, WP_090863750.1, WP_090863742.1, WP_090864334.1, WP_090863365.1